Organism: Saccharomyces cerevisiae S288C
Source: YMDB

Proteins
Probable 1-acyl-sn-glycerol-3-phosphate acyltransferase (SLC1, YDL052C, P33333); Glycerol-3-phosphate O-acyltransferase 1 (GPT1, YBL011W, P32784); Glycerol-3-phosphate O-acyltransferase 2 (GPT2, YKR067W, P36148); Lysophospholipid acyltransferase (ALE1, YOR175C, Q08548); CDP-diacylglycerol--glycerol-3-phosphate 3-phosphatidyltransferase (PGS1, YCL004W, P25578); Phosphatidate cytidylyltransferase (CDS1, YBR029C, P38221); Cardiolipin synthase (CRD1, YDL142C, Q07560); Lipase 5 (TGL5, YOR081C, Q12043); Lipase 4 (TGL4, YKR089C, P36165); Phosphatidylglycerophosphatase GEP4, mitochondrial (GEP4, YHR100C, P38812); Taz1p (N1NWI7); Cld1p (N1P9W4); Mitochondrial distribution and morphology protein 35 (MDM35, YKL053C-A, O60200); Mitochondrial distribution and morphology protein 10 (MDM10, YAL010C, P18409); Maintenance of mitochondrial morphology protein 1 (MMM1, YLL006W, P41800); Mitochondrial distribution and morphology protein 34 (MDM34, YGL219C, P53083); Phosphatidate cytidylyltransferase, mitochondrial (TAM41, YGR046W, P53230); Protein UPS1, mitochondrial (UPS1, YLR193C, Q05776); Lysophosphatidic acid:oleoyl-CoA acyltransferase 1 (LOA1, YPR139C, Q06508); Mitochondrial distribution and morphology protein 12 (MDM12, YOL009C, Q92328)

Metabolites
Coenzyme A; Glycerol 3-phosphate; Pyrophosphate; LPA(16:0/0:0); Cytidine triphosphate; Palmityl-CoA; Dihydroxyacetone phosphate; Cytidine monophosphate; NADPH; NADP; hexadec-2-enoyl-CoA; palmitoyl-CoA; hydron; water; phosphate; PA(16:0/16:1(9Z)); CL(12:0/15:1(11Z)/20:1(11Z)/25:1(9Z)); 1-MLCL(0:0/16:0/16:0/16:0); 2-MLCL(16:0/16:0/16:0/0:0); CDP-DG(12:0/15:1(11Z)); CDP-DG(20:1(11Z)/25:1(9Z)); PA(12:0/15:1(11Z)); PGP(16:0/16:0); PG(16:0/16:0); Glycerone phosphate

Reactions of these enzymes among the pathway's metabolites
1. PA(12:0/15:1(11Z)) + Hydrogen Ion + Cytidine triphosphate => Pyrophosphate + CDP-DG(12:0/15:1(11Z)); enzyme: Phosphatidate cytidylyltransferase (CDS1), Phosphatidate cytidylyltransferase, mitochondrial (TAM41)
2. CDP-DG(12:0/15:1(11Z)) + Glycerol 3-phosphate => PGP(16:0/16:0) + Hydrogen Ion + Cytidine monophosphate; enzyme: CDP-diacylglycerol--glycerol-3-phosphate 3-phosphatidyltransferase (PGS1)
3. PGP(16:0/16:0) + water => phosphate + PG(16:0/16:0); enzyme: Phosphatidylglycerophosphatase GEP4, mitochondrial (GEP4)
4. PG(16:0/16:0) + CDP-DG(20:1(11Z)/25:1(9Z)) => Cytidine monophosphate + Hydrogen Ion + CL(12:0/15:1(11Z)/20:1(11Z)/25:1(9Z)); enzyme: Cardiolipin synthase (CRD1)
5. CL(12:0/15:1(11Z)/20:1(11Z)/25:1(9Z)) => 1-MLCL(0:0/16:0/16:0/16:0); enzyme: Cld1p (N1P9W4)
6. 2-MLCL(16:0/16:0/16:0/0:0) => CL(12:0/15:1(11Z)/20:1(11Z)/25:1(9Z)); enzyme: Taz1p (N1NWI7)

Pathway: Cardiolipin Biosynthesis CL(12:0/15:1(11Z)/20:1(11Z)/25:1(9Z)) (PW007030)